blankName (saracardoso/Metabolic_Models): Omega-6 fatty acid metabolism
Organism: Homo sapiens
39 reactions and 38 genes.

reaction | equation | compartment | EC | gene rule | PMID
MAR02368 | H+ + linoleoyl-CoA + NADPH + O2 -> gamma-linolenoyl-CoA + 2 H2O + NADP+ | cytosol | 1.14.19.3 | FADS2 or FADS1 or FADS3 | - Closed in the default model.
MAR02371 | gamma-linolenoyl-CoA + H+ + malonyl-CoA -> 3-oxo-dihomo-gamma-linolenoyl-CoA + CO2 + CoA | cytosol | 2.3.1.199 | ELOVL5 or ELOVL1 or ELOVL4 or ELOVL3 or ELOVL7 or ELOVL6 or ELOVL2 | 10970790, 10970790
MAR02374 | 3-oxo-dihomo-gamma-linolenoyl-CoA + H+ + NADPH -> 3(S)-hydroxy-dihomo-gamma-linolenoyl-CoA + NADP+ | cytosol | - | - | -
MAR02376 | 3(S)-hydroxy-dihomo-gamma-linolenoyl-CoA -> H2O + trans-2-cis,cis,cis-8,11,14-eicosatetraenoyl-CoA | cytosol | - | - | -
MAR02378 | H+ + NADPH + trans-2-cis,cis,cis-8,11,14-eicosatetraenoyl-CoA -> dihomo-gamma-linolenoyl-CoA + NADP+ | cytosol | 1.3.1.93 | TECR or TECRL | 10970790, 10970790
MAR02380 | dihomo-gamma-linolenoyl-CoA + H+ + NADPH + O2 -> arachidonyl-CoA + 2 H2O + NADP+ | cytosol | 1.14.19.- | FADS2 or FADS1 or FADS3 | - Closed in the default model.
MAR02383 | arachidonyl-CoA + H+ + malonyl-CoA -> 3-oxo-docosa-7,10,13,16-all-cis-tetraenoyl-CoA + CO2 + CoA | cytosol | 2.3.1.199 | ELOVL5 or ELOVL1 or ELOVL4 or ELOVL3 or ELOVL7 or ELOVL6 or ELOVL2 | 10970790, 10970790
MAR02387 | 3-oxo-docosa-7,10,13,16-all-cis-tetraenoyl-CoA + H+ + NADPH -> 3(S)-hydroxy-docosa-7,10,13,16-all-cis-tetraenoyl-CoA + NADP+ | cytosol | 1.1.1.330 | HSD17B12 | 10970790, 10970790
MAR02389 | 3(S)-hydroxy-docosa-7,10,13,16-all-cis-tetraenoyl-CoA -> (2E,7Z,10Z,13Z,16Z)-docosapentaenoyl-CoA + H2O | cytosol | 4.2.1.134 | HACD3 or HIGD2A or HACD1 or HACD4 or HACD2 | 10970790, 10970790
MAR02391 | (2E,7Z,10Z,13Z,16Z)-docosapentaenoyl-CoA + H+ + NADPH -> (7Z,10Z,13Z,16Z)-docosatetraenoyl-CoA + NADP+ | cytosol | - | - | -
MAR02393 | (7Z,10Z,13Z,16Z)-docosatetraenoyl-CoA + H+ + NADPH + O2 -> (4Z,7Z,10Z,13Z,16Z)-docosapentaenoyl-CoA + 2 H2O + NADP+ | cytosol | - | - | -
MAR02395 | (7Z,10Z,13Z,16Z)-docosatetraenoyl-CoA + H+ + malonyl-CoA -> 3-oxo-tetracosa-9,12,15,18-all-cis-tetraenoyl-CoA + CO2 + CoA | cytosol | 2.3.1.199 | ELOVL5 or ELOVL1 or ELOVL4 or ELOVL3 or ELOVL7 or ELOVL6 or ELOVL2 | -
MAR02397 | 3-oxo-tetracosa-9,12,15,18-all-cis-tetraenoyl-CoA + H+ + NADPH -> 3(S)-hydroxy-tetracosa-12,15,18,21-all-cis-tetraenoyl-CoA + NADP+ | cytosol | 1.1.1.330 | HSD17B12 | 10970790, 10970790
MAR02399 | 3(S)-hydroxy-tetracosa-12,15,18,21-all-cis-tetraenoyl-CoA -> 2-trans-9,12,15,18-all-cis-tetracosapentaenoyl-CoA + H2O | cytosol | 4.2.1.134 | HACD3 or HIGD2A or HACD1 or HACD4 or HACD2 | 10970790, 10970790
MAR02401 | 2-trans-9,12,15,18-all-cis-tetracosapentaenoyl-CoA + H+ + NADPH -> (9Z,12Z,15Z,18Z)-tetracosatetraenoyl-CoA + NADP+ | cytosol | 1.3.1.93 | TECR or TECRL | 10970790, 10970790
MAR02403 | (9Z,12Z,15Z,18Z)-tetracosatetraenoyl-CoA + H+ + NADPH + O2 -> (6Z,9Z,12Z,15Z,18Z)-tetracosapentaenoyl-CoA + 2 H2O + NADP+ | cytosol | - | - | -
MAR02415 | dihomo-gamma-linolenoyl-CoA + H+ + malonyl-CoA -> 3-oxo-docosa-cis,cis,cis-10,13,16-trienoyl-CoA + CO2 + CoA | cytosol | 2.3.1.199 | ELOVL5 or ELOVL1 or ELOVL4 or ELOVL3 or ELOVL7 or ELOVL6 or ELOVL2 | 10970790, 10970790
MAR02417 | 3-oxo-docosa-cis,cis,cis-10,13,16-trienoyl-CoA + H+ + NADPH -> 3(S)-hydroxy-10,13,16-all-cis-docosatrienoyl-CoA + NADP+ | cytosol | 1.1.1.330 | HSD17B12 | 10970790, 10970790
MAR02419 | 3(S)-hydroxy-10,13,16-all-cis-docosatrienoyl-CoA -> H2O + trans,cis,cis,cis-2,10,13,16-docosatetraenoyl-CoA | cytosol | 4.2.1.134 | HACD3 or HIGD2A or HACD1 or HACD4 or HACD2 | 10970790, 10970790
MAR02421 | H+ + NADPH + trans,cis,cis,cis-2,10,13,16-docosatetraenoyl-CoA -> 10,13,16-docosatrienoyl-CoA + NADP+ | cytosol | 1.3.1.93 | TECR or TECRL | 10970790, 10970790
MAR02408 | (6Z,9Z,12Z,15Z,18Z)-tetracosapentaenoyl-CoA + O2 -> H2O2 + trans-2-all-cis-6,9,12,15,18-tetracosahexaenoyl-CoA | peroxisome | 1.3.3.6 | ACOX3 or ACOX1 | 11734209, 11734209
MAR02409 | H2O + trans-2-all-cis-6,9,12,15,18-tetracosahexaenoyl-CoA -> 3(S)-hydroxy-tetracosa-6,9,12,15,18-all-cis-pentaenoyl-CoA | peroxisome | 4.2.1.17 | HADHA and EHHADH and ECI1 and ECI2 | 11734209, 11734209
MAR02410 | 3(S)-hydroxy-tetracosa-6,9,12,15,18-all-cis-pentaenoyl-CoA + NAD+ -> 3-oxo-all-cis-6,9,12,15,18-tetracosapentaenoyl-CoA + H+ + NADH | peroxisome | 1.1.1.35, 1.1.1.211 | ACAA1 and EHHADH and HSD17B4 | 11734209, 11734209
MAR02411 | 3-oxo-all-cis-6,9,12,15,18-tetracosapentaenoyl-CoA + CoA -> (4Z,7Z,10Z,13Z,16Z)-docosapentaenoyl-CoA + acetyl-CoA | peroxisome | 2.3.1.16 | ACAA1 and MYO5B | 11734209, 11734209 Closed in the default model.
MAR02423 | H+ + linoleoyl-CoA + malonyl-CoA -> 3-oxoeicosa-cis,cis-11,14-dienoyl-CoA + CO2 + CoA | cytosol | 2.3.1.199 | ELOVL5 or ELOVL1 or ELOVL4 or ELOVL3 or ELOVL7 or ELOVL6 or ELOVL2 | 10970790, 10970790
MAR02426 | 3-oxoeicosa-cis,cis-11,14-dienoyl-CoA + H+ + NADPH -> (3S)-hydroxy-eicosa-cis,cis-11,14-dienoyl-CoA + NADP+ | cytosol | 1.1.1.330 | HSD17B12 | 10970790, 10970790
MAR02428 | (3S)-hydroxy-eicosa-cis,cis-11,14-dienoyl-CoA -> H2O + trans,cis,cis-2,11,14-eicosatrienoyl-CoA | cytosol | 4.2.1.134 | HACD3 or HIGD2A or HACD1 or HACD4 or HACD2 | 10970790, 10970790
MAR02430 | H+ + NADPH + trans,cis,cis-2,11,14-eicosatrienoyl-CoA -> (11Z,14Z)-eicosadienoyl-CoA + NADP+ | cytosol | 1.3.1.93 | TECR or TECRL | 10970790, 10970790
MAR02433 | (11Z,14Z)-eicosadienoyl-CoA + H+ + malonyl-CoA -> 3-oxodocasa-cis,cis-13,16-dienoyl-CoA + CO2 + CoA | cytosol | 2.3.1.199 | ELOVL5 or ELOVL1 or ELOVL4 or ELOVL3 or ELOVL7 or ELOVL6 or ELOVL2 | 10970790, 10970790
MAR02434 | 3-oxodocasa-cis,cis-13,16-dienoyl-CoA + H+ + NADPH -> (3S)-hydroxy-docasa-cis,cis-13,16-dienoyl-CoA + NADP+ | cytosol | 1.1.1.330 | HSD17B12 | 10970790, 10970790
MAR02435 | (3S)-hydroxy-docasa-cis,cis-13,16-dienoyl-CoA -> H2O + trans,cis,cis-2,13,16-docasatrienoyl-CoA | cytosol | 4.2.1.134 | HACD3 or HIGD2A or HACD1 or HACD4 or HACD2 | 10970790, 10970790
MAR02436 | H+ + NADPH + trans,cis,cis-2,13,16-docasatrienoyl-CoA -> (13Z,16Z)-docosadienoyl-CoA + NADP+ | cytosol | 1.3.1.93 | TECR or TECRL | 10970790, 10970790
MAR03452 | FAD + gamma-linolenoyl-CoA -> (2E,6Z,9Z,12Z)-octadecatetraenoyl-CoA + FADH2 | mitochondria | 1.3.8.7, 1.3.8.8, 1.3.8.9, 1.3.99.- | ACADVL or ACADL or ACADM or ACAD9 | 10407780, 7775433
MAR03453 | (2E,6Z,9Z,12Z)-octadecatetraenoyl-CoA + H2O -> 3(S)-hydroxy-(6Z,9Z,12Z)-octadecatrienoyl-CoA | mitochondria | 4.2.1.17 | HADHA and EHHADH and ECHS1 | 10407780, 7775433
MAR03454 | 3(S)-hydroxy-(6Z,9Z,12Z)-octadecatrienoyl-CoA + NAD+ <-> 3-oxo-(6Z,9Z,12Z)-octadecatrienoyl-CoA + H+ + NADH | mitochondria | 1.1.1.35, 1.1.1.211 | HSD17B10 and HADHA and HADH | 10407780, 7775433
MAR03455 | (4Z,7Z,10Z)-hexadecatrienoyl-CoA + acetyl-CoA <-> 3-oxo-(6Z,9Z,12Z)-octadecatrienoyl-CoA + CoA | mitochondria | 2.3.1.16, 1.1.1.211 | HADHA and HADHB and ACAA2 | 10407780, 7775433
MAR03456 | (4Z,7Z,10Z)-hexadecatrienoyl-CoA + O2 -> (2E,4Z,7Z,10Z)-hexadecatetraenoyl-CoA + H2O2 | mitochondria | 1.3.8.7, 1.3.8.8, 1.3.8.9, 1.3.99.- | ACADVL or ACADL or ACADM or ACAD9 | 10407780, 7775433
MAR03457 | (2E,4Z,7Z,10Z)-hexadecatetraenoyl-CoA + H+ + NADPH <-> (3Z,7Z,10Z)-hexadecatrienoyl-CoA + NADP+ | mitochondria | 1.3.1.34 | DECR1 or DECR2 | 10407780, 7775433
MAR03458 | (3Z,7Z,10Z)-hexadecatrienoyl-CoA -> trans,cis,cis-2,7,10-hexadecatrienoyl-CoA | mitochondria | 5.3.3.8 | ECI1 or ECI2 | 10407780, 7775433